S51_minglc_871_04-11-2021 (andreas-wagner-uzh/community-assembly-2022): Reactions with no subsystem (part 2 of 3)
Organism: an organism or community that the file does not name
752 reactions.

233. 2-Deoxyuridine,2-oxoglutarate:oxygen oxidoreductase
   O2 + 2-Oxoglutarate + Deoxyuridine -> CO2 + Succinate + uri  (cytosol)

234. 5-hydroxymethyluracil,2-oxoglutarate:oxygen oxidoreductase
   O2 + 2-Oxoglutarate + 5-Hydroxymethyluracil <-> H2O + CO2 + Succinate + 5-Formyluracil  (cytosol)

235. ijo1366_ECOLI_1122_PYNP2r
   Phosphate + uri <-> ura + r1p  (cytosol)

236. ijo1366_ECOLI_1060_PUNP5
   Phosphate + ins <-> HYXN + r1p  (cytosol)

237. ijo1366_ECOLI_553_R1PK
   ATP + r1p -> ADP + H+ + r15bp  (cytosol)

238. ijo1366_ECOLI_866_URIK2
   GTP + uri -> gdp + H+ + ump  (cytosol)

239. ijo1366_ECOLI_571_UMPK
   ATP + ump <-> ADP + udp  (cytosol)

240. ijo1366_ECOLI_1057_ICDHyr
   NADP + icit <-> NADPH + CO2 + 2-Oxoglutarate  (cytosol)

241. ijo1366_ECOLI_824_OHPBAT
   L-Glutamate + ohpb <-> 2-Oxoglutarate + 4-(Phosphonooxy)-threonine  (cytosol)

242. ijo1366_ECOLI_725_PDX5PS
   NAD + 4-(Phosphonooxy)-threonine + dxyl5p -> 2 H2O + NADH + Phosphate + CO2 + H+ + pdx5p  (cytosol)

243. ijo1366_ECOLI_1101_PDX5PO2
   NAD + pdx5p -> NADH + Pyridoxal phosphate + H+  (cytosol)

244. ijo1366_ECOLI_380_ALATA_D2
   Pyridoxal phosphate + D-Alanine -> Pyruvate + pyam5p  (cytosol)

245. ijo1366_ECOLI_870_ACLS
   2 Pyruvate + H+ -> CO2 + alac-S  (cytosol)

246. ijo1366_ECOLI_70_KARA1
   NADP + 23dhmb <-> NADPH + H+ + alac-S  (cytosol)

247. ijo1366_ECOLI_1028_TRPAS2
   H2O + L-Tryptophan <-> Pyruvate + indole + NH3  (cytosol)

248. Pyruvate synthase
   CoA + Pyruvate + 2 flxso <-> CO2 + Acetyl-CoA + H+ + 2 flxr  (cytosol)

249. ijo1366_ECOLI_287_ACACCT
   Acetyl-CoA + acac -> Acetate + aacoa  (cytosol)

250. ijo1366_ECOLI_301_KAS15
   Acetyl-CoA + H+ + Malonyl-acyl-carrierprotein- -> CoA + CO2 + actACP  (cytosol)

251. ijo1366_ECOLI_338_3OAR40
   NADPH + H+ + actACP <-> NADP + 3haACP  (cytosol)

252. ijo1366_ECOLI_185_3HAD40
   3haACP -> H2O + but2eACP  (cytosol)

253. ijo1366_ECOLI_583_EAR40x
   NADH + H+ + but2eACP -> NAD + Butyryl-ACP  (cytosol)

254. ijo1366_ECOLI_585_3OAS60
   H+ + Malonyl-acyl-carrierprotein- + Butyryl-ACP -> CO2 + ACP + 3-Oxohexanoyl-[acp]  (cytosol)

255. ijo1366_ECOLI_206_UAGAAT
   uacgam + 3hmrsACP <-> ACP + u3aga  (cytosol)

256. ijo1366_ECOLI_328_AACPS7
   ATP + ACP + ddca -> PPi + AMP + ddcaACP  (cytosol)

257. ijo1366_ECOLI_677_3OAS140
   H+ + Malonyl-acyl-carrierprotein- + ddcaACP -> CO2 + ACP + 3omrsACP  (cytosol)

258. ijo1366_ECOLI_336_MCOATA
   Malonyl-CoA + ACP <-> CoA + Malonyl-acyl-carrierprotein-  (cytosol)

259. ijo1366_ECOLI_882_3OAS100
   H+ + Malonyl-acyl-carrierprotein- + ocACP -> CO2 + ACP + 3-oxodecanoyl-acp  (cytosol)

260. ijo1366_ECOLI_326_ACOATA
   Acetyl-CoA + ACP <-> CoA + Acetyl-ACP  (cytosol)

261. ijo1366_ECOLI_229_3OAR100
   NADPH + H+ + 3-oxodecanoyl-acp <-> NADP + (R)-3-Hydroxydecanoyl-[acyl-carrier protein]  (cytosol)

262. ijo1366_ECOLI_198_3HAD100
   (R)-3-Hydroxydecanoyl-[acyl-carrier protein] -> H2O + tdec2eACP  (cytosol)

263. ijo1366_ECOLI_1151_T2DECAI
   tdec2eACP <-> Cis-dec-3-enoyl-[acyl-carrier protein] (n-C10:1)  (cytosol)

264. ijo1366_ECOLI_590_3OAS121
   H+ + Malonyl-acyl-carrierprotein- + Cis-dec-3-enoyl-[acyl-carrier protein] (n-C10:1) -> 3-oxo-cis-dodec-5-enoyl-[acyl-carrier protein] + CO2 + ACP  (cytosol)

265. ijo1366_ECOLI_222_3OAR121
   3-oxo-cis-dodec-5-enoyl-[acyl-carrier protein] + NADPH + H+ -> (R)-3-hydroxy-cis-dodec-5-enoyl-[acyl-carrier protein] + NADP  (cytosol)

266. ijo1366_ECOLI_188_3HAD121
   (R)-3-hydroxy-cis-dodec-5-enoyl-[acyl-carrier protein] -> H2O + Trans-3-cis-5-dodecenoyl-[acyl-carrier protein]  (cytosol)

267. ijo1366_ECOLI_909_EAR121y
   NADPH + H+ + Trans-3-cis-5-dodecenoyl-[acyl-carrier protein] -> NADP + Cis-dodec-5-enoyl-[acyl-carrier protein] (n-C12:1)  (cytosol)

268. ijo1366_ECOLI_589_3OAS141
   H+ + Malonyl-acyl-carrierprotein- + Cis-dodec-5-enoyl-[acyl-carrier protein] (n-C12:1) -> 3-oxo-cis-myristol-7-eoyl-[acyl-carrier protein] + CO2 + ACP  (cytosol)

269. ijo1366_ECOLI_223_3OAR141
   3-oxo-cis-myristol-7-eoyl-[acyl-carrier protein] + NADPH + H+ -> (R)-3-hydroxy-cis-myristol-7-eoyl-[acyl-carrier protein] + NADP  (cytosol)

270. ijo1366_ECOLI_190_3HAD141
   (R)-3-hydroxy-cis-myristol-7-eoyl-[acyl-carrier protein] -> H2O + Trans-3-cis-7-myristoleoyl-[acyl-carrier protein]  (cytosol)

271. ijo1366_ECOLI_910_EAR141y
   NADPH + H+ + Trans-3-cis-7-myristoleoyl-[acyl-carrier protein] -> NADP + Cis-tetradec-7-enoyl-[acyl-carrier protein] (n-C14:1)  (cytosol)

272. Acyl-(acyl carrier protein):phosphate acyltransferase (C14:1)
   Phosphate + H+ + Cis-tetradec-7-enoyl-[acyl-carrier protein] (n-C14:1) -> ACP + Tetradecanoyl-phosphate (n-C14:1)  (cytosol)

273. Acyl-phosphate:glycerol-3-phosphate acyltransferase (C14:1)
   Glycerol-3-phosphate + Tetradecanoyl-phosphate (n-C14:1) -> 1-tetradec-7-enoyl-sn-glycerol 3-phosphate + Phosphate + H+  (cytosol)

274. Acylphosphatase (C14:1)
   H2O + Tetradecanoyl-phosphate (n-C14:1) -> Phosphate + 2 H+ + Tetradecenoate (n-C14:1)  (cytosol)

275. ijo1366_ECOLI_884_3OAS161
   H+ + Malonyl-acyl-carrierprotein- + Cis-tetradec-7-enoyl-[acyl-carrier protein] (n-C14:1) -> 3-oxo-cis-palm-9-eoyl-[acyl-carrier protein] + CO2 + ACP  (cytosol)

276. ijo1366_ECOLI_224_3OAR161
   3-oxo-cis-palm-9-eoyl-[acyl-carrier protein] + NADPH + H+ -> (R)-3-hydroxy-cis-palm-9-eoyl-[acyl-carrier protein] + NADP  (cytosol)

277. ijo1366_ECOLI_191_3HAD161
   (R)-3-hydroxy-cis-palm-9-eoyl-[acyl-carrier protein] -> H2O + Trans-3-cis-9-palmitoleoyl-[acyl-carrier protein]  (cytosol)

278. ijo1366_ECOLI_911_EAR161y
   NADPH + H+ + Trans-3-cis-9-palmitoleoyl-[acyl-carrier protein] -> NADP + Cis-hexadec-9-enoyl-[acyl-carrier protein] (n-C16:1)  (cytosol)

279. ijo1366_ECOLI_56_AGPAT161
   1-hexadec-9-enoyl-sn-glycerol 3-phosphate + Cis-hexadec-9-enoyl-[acyl-carrier protein] (n-C16:1) -> ACP + 1,2-dihexadec-9-enoyl-sn-glycerol 3-phosphate  (cytosol)

280. ijo1366_ECOLI_645_DASYN161
   CTP + H+ + 1,2-dihexadec-9-enoyl-sn-glycerol 3-phosphate -> PPi + CDP-1,2-dihexadec-9-enoylglycerol  (cytosol)

281. ijo1366_ECOLI_598_PSSA161
   L-Serine + CDP-1,2-dihexadec-9-enoylglycerol -> CMP + H+ + Phosphatidylserine (dihexadec-9-enoyl, n-C16:1)  (cytosol)

282. ijo1366_ECOLI_929_PSD161
   H+ + Phosphatidylserine (dihexadec-9-enoyl, n-C16:1) -> CO2 + Phosphatidylethanolamine (dihexadec-9enoyl, n-C16:1)  (cytosol)

283. ijo1366_ECOLI_596_PGSA161
   Glycerol-3-phosphate + CDP-1,2-dihexadec-9-enoylglycerol -> CMP + H+ + Phosphatidylglycerophosphate (dihexadec-9-enoyl, n-C16:1)  (cytosol)

284. ijo1366_ECOLI_999_PGPP161
   H2O + Phosphatidylglycerophosphate (dihexadec-9-enoyl, n-C16:1) -> Phosphate + Phosphatidylglycerol (dihexadec-9-enoyl, n-C16:1)  (cytosol)

285. Acyl-(acyl carrier protein):phosphate acyltransferase (C16:1)
   Phosphate + H+ + Cis-hexadec-9-enoyl-[acyl-carrier protein] (n-C16:1) -> ACP + Hexadecanoyl-phosphate (n-C16:1)  (cytosol)

286. Acyl-phosphate:glycerol-3-phosphate acyltransferase (C16:1)
   Glycerol-3-phosphate + Hexadecanoyl-phosphate (n-C16:1) -> 1-hexadec-9-enoyl-sn-glycerol 3-phosphate + Phosphate + H+  (cytosol)

287. ijo1366_ECOLI_936_FA161ACPHi
   H2O + Cis-hexadec-9-enoyl-[acyl-carrier protein] (n-C16:1) -> H+ + ACP + Hexadecenoate (n-C16:1)  (cytosol)

288. ijo1366_ECOLI_873_3OAS181
   H+ + Malonyl-acyl-carrierprotein- + Cis-hexadec-9-enoyl-[acyl-carrier protein] (n-C16:1) -> 3-oxo-cis-vacc-11-enoyl-[acyl-carrier protein] + CO2 + ACP  (cytosol)

289. ijo1366_ECOLI_900_EAR100x
   NADH + H+ + tdec2eACP -> NAD + Decanoyl-ACP  (cytosol)

290. ijo1366_ECOLI_667_3OAS120
   H+ + Malonyl-acyl-carrierprotein- + Decanoyl-ACP -> CO2 + ACP + 3oddecACP  (cytosol)

291. ijo1366_ECOLI_228_3OAR120
   NADPH + H+ + 3oddecACP <-> NADP + 3hddecACP  (cytosol)

292. ijo1366_ECOLI_197_3HAD120
   3hddecACP -> H2O + tddec2eACP  (cytosol)

293. ijo1366_ECOLI_912_EAR120y
   NADPH + H+ + tddec2eACP -> NADP + ddcaACP  (cytosol)

294. ijo1366_ECOLI_55_AGPAT120
   1-dodecanoyl-sn-glycerol 3-phosphate + ddcaACP -> ACP + 1,2-didodecanoyl-sn-glycerol 3-phosphate  (cytosol)

295. ijo1366_ECOLI_678_FA120ACPHi
   H2O + ddcaACP -> H+ + ACP + ddca  (cytosol)

296. ijo1366_ECOLI_81_2AGPEAT120
   2-Acyl-sn-glycero-3-phosphoethanolamine (n-C12:0) + ATP + ddca -> PPi + AMP + Phosphatidylethanolamine (didodecanoyl, n-C12:0)  (cytosol)

297. ijo1366_ECOLI_881_3OAS160
   H+ + Malonyl-acyl-carrierprotein- + myrsACP -> CO2 + ACP + 3opalmACP  (cytosol)

298. ijo1366_ECOLI_238_3OAR160
   NADPH + H+ + 3opalmACP <-> NADP + 3hpalmACP  (cytosol)

299. ijo1366_ECOLI_213_3HAD160
   3hpalmACP -> H2O + tpalm2eACP  (cytosol)

300. ijo1366_ECOLI_905_EAR160x
   NADH + H+ + tpalm2eACP -> NAD + palmACP  (cytosol)

301. ijo1366_ECOLI_842_G3PAT160
   Glycerol-3-phosphate + palmACP -> 1-hexadecanoyl-sn-glycerol 3-phosphate + ACP  (cytosol)

302. ijo1366_ECOLI_57_AGPAT160
   1-hexadecanoyl-sn-glycerol 3-phosphate + palmACP -> ACP + 1,2-dihexadecanoyl-sn-glycerol 3-phosphate  (cytosol)

303. ijo1366_ECOLI_644_DASYN160
   CTP + H+ + 1,2-dihexadecanoyl-sn-glycerol 3-phosphate -> PPi + CDP-1,2-dihexadecanoylglycerol  (cytosol)

304. ijo1366_ECOLI_600_CDAPPA160
   H2O + CDP-1,2-dihexadecanoylglycerol -> CMP + 2 H+ + 1,2-dihexadecanoyl-sn-glycerol 3-phosphate  (cytosol)

305. ijo1366_ECOLI_601_PSSA160
   L-Serine + CDP-1,2-dihexadecanoylglycerol -> CMP + H+ + Phosphatidylserine (dihexadecanoyl, n-C16:0)  (cytosol)

306. ijo1366_ECOLI_928_PSD160
   H+ + Phosphatidylserine (dihexadecanoyl, n-C16:0) -> CO2 + Phosphatidylethanolamine (dihexadecanoyl, n-C16:0)  (cytosol)

307. 3-Oxo-glutaryl-[ACP] methyl ester synthase
   H+ + Malonyl-acyl-carrierprotein- + Malonyl-CoA methyl ester -> CoA + CO2 + 3-Oxo-glutaryl-[acyl-carrier protein] methyl ester  (cytosol)

308. 3-Oxo-glutaryl-[ACP] methyl ester reductase
   NADPH + H+ + 3-Oxo-glutaryl-[acyl-carrier protein] methyl ester -> NADP + 3-Hydroxyglutaryl-[acyl-carrier protein] methyl ester  (cytosol)

309. 3-Oxo-glutaryl-[ACP] methyl ester dehydratase
   3-Hydroxyglutaryl-[acyl-carrier protein] methyl ester -> H2O + Enoylglutaryl-[acyl-carrier protein] methyl ester  (cytosol)

310. Enoylglutaryl-[ACP] methyl ester reductase
   NADPH + H+ + Enoylglutaryl-[acyl-carrier protein] methyl ester -> NADP + Glutaryl-[acyl-carrier protein] methyl ester  (cytosol)

311. 3-Oxo-pimeloyl-[ACP] methyl ester synthase
   H+ + Malonyl-acyl-carrierprotein- + Glutaryl-[acyl-carrier protein] methyl ester -> CO2 + ACP + 3-Oxo-pimeloyl-[acyl-carrier protein] methyl ester  (cytosol)

312. 3-Oxo-pimeloyl-[ACP] methyl ester reductase
   NADPH + H+ + 3-Oxo-pimeloyl-[acyl-carrier protein] methyl ester -> NADP + 3-Hydroxypimeloyl-[acyl-carrier protein] methyl ester  (cytosol)

313. 3-Oxo-pimeloyl-[ACP] methyl ester dehydratase
   3-Hydroxypimeloyl-[acyl-carrier protein] methyl ester -> H2O + Enoylpimeloyl-[acyl-carrier protein] methyl ester  (cytosol)

314. Enoylpimeloyl-[ACP] methyl ester reductase
   NADPH + H+ + Enoylpimeloyl-[acyl-carrier protein] methyl ester -> NADP + Pimeloyl-[acyl-carrier protein] methyl ester  (cytosol)

315. Pimeloyl-[ACP] methyl ester esterase
   H2O + Pimeloyl-[acyl-carrier protein] methyl ester -> meoh + Pimeloyl-[acyl-carrier protein]  (cytosol)

316. Hydorogen-peroxide:hydrogen-peroxide oxidoreductase
   H2O2 + meoh -> 2 H2O + Formaldehyde  (cytosol)

317. ijo1366_ECOLI_750_FALGTHLs
   GSH + Formaldehyde <-> Hydroxymethylglutathione  (cytosol)

318. ijo1366_ECOLI_1050_FALDH2
   NAD + Hydroxymethylglutathione <-> NADH + H+ + Sfglutth  (cytosol)

319. 8-amino-7-oxononanoate synthase
   L-Alanine + Pimeloyl-[acyl-carrier protein] -> CO2 + ACP + 8aonn  (cytosol)

320. ijo1366_ECOLI_281_AMAOTr
   S-Adenosyl-L-methionine + 8aonn <-> dann + amob  (cytosol)

321. ijo1366_ECOLI_453_DBTS
   ATP + CO2 + dann -> ADP + Phosphate + 3 H+ + dtbt  (cytosol)

322. ECOLI_395_BTS4
   S-Adenosyl-L-methionine + S + dtbt -> L-Methionine + H+ + btn + dad-5  (cytosol)

323. ijo1366_ECOLI_526_METAT
   H2O + ATP + L-Methionine -> Phosphate + PPi + S-Adenosyl-L-methionine  (cytosol)

324. Lipoate synthase
   [4Fe-4S] iron-sulfur cluster + NAD + 2 S-Adenosyl-L-methionine + H+ + Octanoate (protein bound) -> [2Fe-2S] iron-sulfur cluster + NADH + 2 Fe2+ + 2 L-Methionine + 2 dad-5 + Lipoate (protein bound)  (cytosol)

325. ISC [2Fe-2S] Synthesis
   2 Fe2+ + fadh2 + 2 IscS with bound sulfur + IscU scaffold protein -> FAD + 6 H+ + 2 IscS sulfur acceptor protein + IscU with bound [2Fe-2S] cluster  (cytosol)

326. ISC Cysteine desulfuration
   L-Cysteine + IscS sulfur acceptor protein -> L-Alanine + IscS with bound sulfur  (cytosol)

327. ijo1366_ECOLI_382_UAMAS
   ATP + L-Alanine + uamr -> ADP + Phosphate + H+ + uama  (cytosol)

328. ijo1366_ECOLI_500_UAMAGS
   ATP + glu-D + uama -> ADP + Phosphate + H+ + uamag  (cytosol)

329. ijo1366_ECOLI_79_UAAGDS
   ATP + 26dap-M + uamag -> ADP + Phosphate + H+ + ugmd  (cytosol)

330. ijo1366_ECOLI_386_UGMDDS
   ATP + alaala + ugmd -> ADP + Phosphate + H+ + UDP-N-acetylmuramoyl-L-Ala-D-gamma-Glu-6-carboxy-L-Lys-(D-Ala)2  (cytosol)

331. ijo1366_ECOLI_1161_PAPPT3
   Undecaprenylphosphate + UDP-N-acetylmuramoyl-L-Ala-D-gamma-Glu-6-carboxy-L-Lys-(D-Ala)2 -> ump + uagmda  (cytosol)

332. ijo1366_ECOLI_1156_UAGPT3
   uacgam + uagmda -> udp + H+ + uaagmda  (cytosol)

333. ECOLI_383_AOXSr
   L-Alanine + H+ + Pimeloyl-CoA <-> CoA + CO2 + 8aonn  (cytosol)

334. ISC [2Fe-2S] regeneration
   [2Fe-1S] desulfurated iron-sulfur cluster + IscS with bound sulfur + IscU scaffold protein -> 4 H+ + IscS sulfur acceptor protein + IscU with bound [2Fe-2S] cluster  (cytosol)

335. ISC [2Fe-2S] Synthesis II
   2 Fe2+ + fadh2 + 2 IscS with bound sulfur + IscU with bound [2Fe-2S] cluster -> FAD + 6 H+ + 2 IscS sulfur acceptor protein + IscU with two bound [2Fe-2S] clusters  (cytosol)

336. ISC [4Fe-4S] Reduction
   2 H+ + fadh2 + IscU with two bound [2Fe-2S] clusters -> FAD + IscU with bound [4Fe-4S] cluster  (cytosol)

337. ISC [4Fe-4S] Transfer
   4 H+ + IscU with bound [4Fe-4S] cluster -> [4Fe-4S] iron-sulfur cluster + IscU scaffold protein  (cytosol)

338. ISC [2Fe-2S] Transfer
   4 H+ + IscU with bound [2Fe-2S] cluster -> [2Fe-2S] iron-sulfur cluster + IscU scaffold protein  (cytosol)

339. MoaD sulfuration (nadh, assumed)
   NADH + IscS with bound sulfur + MoaD Protein with bound AMP -> NAD + AMP + IscS sulfur acceptor protein + MoaD Protein with thiocarboxylate  (cytosol)

340. Molybdopterin synthase
   Cyclic pyranopterin monophosphate; C18239 + cu2 + 2 MoaD Protein with thiocarboxylate -> 5 H+ + 2 MoaD Protein with carboxylate + Molybdopterin; C05924  (cytosol)

341. Molybdopterin synthase sulfurylase
   ATP + H+ + MoaD Protein with carboxylate -> PPi + MoaD Protein with bound AMP  (cytosol)

342. Molybdopterin adenylyltransferase
   ATP + H+ + Molybdopterin; C05924 -> PPi + Adenylated molybdopterin  (cytosol)

343. Molybdenum cofactor synthase
   2 H+ + Molybdate + Adenylated molybdopterin -> H2O + AMP + cu2 + Molybdenum cofactor; C18237  (cytosol)

344. Bis-molybdenum cofactor synthase
   Molybdenum cofactor; C18237 + Adenylated molybdopterin -> AMP + Bis-molybdenum cofactor + cu2  (cytosol)

345. Bis-molybdopterin guanine dinucleotide synthase (single GDP)
   GTP + H+ + Bis-molybdenum cofactor -> PPi + Bis-molybdopterin mono-guanine dinucleotide  (cytosol)

346. Bis-molybdopterin guanine dinucleotide synthase
   GTP + H+ + Bis-molybdopterin mono-guanine dinucleotide -> PPi + Bis-molybdopterin guanine dinucleotide  (cytosol)

347. ijo1366_ECOLI_754_FCLT
   Fe2+ + ppp9 -> Heme + 2 H+  (cytosol)

348. ijo1366_ECOLI_769_HEMEOS
   H2O + Heme + Farnesyldiphosphate -> PPi + Heme O C49H56FeN4O5  (cytosol)

349. Iron-sulfur cluster repair
   [3Fe-4S] damaged iron-sulfur cluster + Fe2+ -> [4Fe-4S] iron-sulfur cluster  (cytosol)

350. ijo1366_ECOLI_755_SHCHF
   Fe2+ + scl -> 3 H+ + Siroheme  (cytosol)

351. ijo1366_ECOLI_663_5DOAN
   H2O + dad-5 -> 5'-deoxyribose + Adenine  (cytosol)

352. ijo1366_ECOLI_163_OMBZLM
   2-Octaprenyl-6-methoxy-1,4-benzoquinol + S-Adenosyl-L-methionine -> 2-Octaprenyl-3-methyl-6-methoxy- 1,4-benzoquinol + S-Adenosyl-homocysteine + H+  (cytosol)

353. S-Adenosyl-L-methionine:dimethyl-sulfide S-methyltransferase
   S-Adenosyl-L-methionine + H+ + dms <-> S-Adenosyl-homocysteine + Trimethylsulfonium  (cytosol)

354. S-Adenosyl-L-methionine:L-tryptophan 2-C-methyltransferase
   S-Adenosyl-L-methionine + L-Tryptophan <-> S-Adenosyl-homocysteine + Nmtrp  (cytosol)

355. ijo1366_ECOLI_11_UPP3MT
   2 S-Adenosyl-L-methionine + UroporphyrinogenIII -> 2 S-Adenosyl-homocysteine + H+ + dscl  (cytosol)

356. ijo1366_ECOLI_710_SHCHD2
   NAD + dscl -> NADH + H+ + scl  (cytosol)

357. ijo1366_ECOLI_162_OHPHM
   S-Adenosyl-L-methionine + 2-Octaprenyl-6-hydroxyphenol -> S-Adenosyl-homocysteine + H+ + 2-Octaprenyl-6-methoxyphenol  (cytosol)

358. Tyrosine lyase
   NADPH + S-Adenosyl-L-methionine + L-Tyrosine -> NADP + L-Methionine + H+ + 4crsol + dad-5 + dhgly  (cytosol)

359. 4-Cresol,NADPH:oxogen oxidoreductase (2-hydroxylating)
   NADPH + O2 + H+ + 4crsol <-> H2O + NADP + 4-Methylcatechol  (cytosol)

360. Malonyl-CoA methyltransferase
   S-Adenosyl-L-methionine + Malonyl-CoA -> S-Adenosyl-homocysteine + Malonyl-CoA methyl ester  (cytosol)

361. ijo1366_ECOLI_874_3OAS80
   H+ + Malonyl-acyl-carrierprotein- + Hexanoyl-ACP -> CO2 + ACP + 3-oxooctanoyl-acp  (cytosol)

362. ijo1366_ECOLI_235_3OAR80
   NADPH + H+ + 3-oxooctanoyl-acp <-> NADP + 3hoctACP  (cytosol)

363. ijo1366_ECOLI_210_3HAD80
   3hoctACP -> H2O + toct2eACP  (cytosol)

364. ijo1366_ECOLI_916_EAR80y
   NADPH + H+ + toct2eACP -> NADP + ocACP  (cytosol)

365. ijo1366_ECOLI_880_MACPD
   H+ + Malonyl-acyl-carrierprotein- -> CO2 + Acetyl-ACP  (cytosol)

366. ijo1366_ECOLI_233_3OAR140
   NADPH + H+ + 3omrsACP <-> NADP + 3hmrsACP  (cytosol)

367. ijo1366_ECOLI_204_3HAD140
   3hmrsACP -> H2O + tmrs2eACP  (cytosol)

368. ijo1366_ECOLI_902_EAR140x
   NADH + H+ + tmrs2eACP -> NAD + myrsACP  (cytosol)

369. ijo1366_ECOLI_205_U23GAAT
   3hmrsACP + u3hga -> H+ + ACP + u23ga  (cytosol)

370. ijo1366_ECOLI_1074_LPADSS
   u23ga + lipidX -> udp + H+ + lipidAds  (cytosol)

371. ijo1366_ECOLI_537_TDSK
   ATP + lipidAds -> ADP + H+ + 2,3,2'3'-Tetrakis(beta-hydroxymyristoyl)-D-glucosaminyl-1,6-beta-D-glucosamine 1,4'-bisphosphate  (cytosol)

372. ijo1366_ECOLI_627_MOAT
   ckdo + 2,3,2'3'-Tetrakis(beta-hydroxymyristoyl)-D-glucosaminyl-1,6-beta-D-glucosamine 1,4'-bisphosphate -> CMP + H+ + kdolipid4  (cytosol)

373. ijo1366_ECOLI_626_MOAT2
   kdolipid4 + ckdo -> CMP + H+ + kdo2lipid4  (cytosol)

374. ijo1366_ECOLI_1029_USHD
   H2O + u23ga -> 2 H+ + ump + lipidX  (cytosol)

375. ijo1366_ECOLI_1030_UHGADA
   H2O + u3aga -> Acetate + u3hga  (cytosol)

376. ijo1366_ECOLI_232_3OAR60
   NADPH + H+ + 3-Oxohexanoyl-[acp] <-> NADP + 3hhexACP  (cytosol)

377. ijo1366_ECOLI_203_3HAD60
   3hhexACP -> H2O + thex2eACP  (cytosol)

378. ijo1366_ECOLI_901_EAR60x
   NADH + H+ + thex2eACP -> NAD + Hexanoyl-ACP  (cytosol)

379. ijo1366_ECOLI_914_EAR60y
   NADPH + H+ + thex2eACP -> NADP + Hexanoyl-ACP  (cytosol)

380. 2-amino-4-ketopentanoate thiolase
   Acetyl-CoA + D-Alanine <-> CoA + 2-Amino-4-oxopentanoate  (cytosol)

381. ijo1366_ECOLI_296_G1PACT
   Acetyl-CoA + gam1p -> CoA + H+ + acgam1p  (cytosol)

382. ijo1366_ECOLI_314_UAGDP
   UTP + H+ + acgam1p -> PPi + uacgam  (cytosol)

383. ijo1366_ECOLI_1119_UAGCVT
   uacgam + Phosphoenolpyruvate -> Phosphate + uaccg  (cytosol)

384. ijo1366_ECOLI_302_CS
   H2O + Acetyl-CoA + Oxaloacetate -> CoA + H+ + Citrate  (cytosol)

385. ijo1366_ECOLI_624_CITL
   Citrate -> Acetate + Oxaloacetate  (cytosol)

386. Oxaloacetate keto-enol-isomerase
   Oxaloacetate <-> enol-Oxaloacetate  (cytosol)

387. L-aspartate:NADP+ oxidoreductase (deaminating)
   H2O + NADP + L-Aspartate <-> NADPH + NH3 + Oxaloacetate + H+  (cytosol)

388. L-aspartate:NAD+ oxidoreductase (deaminating)
   H2O + NAD + L-Aspartate <-> NADH + NH3 + Oxaloacetate + H+  (cytosol)

389. ijo1366_ECOLI_219_IPPS
   H2O + Acetyl-CoA + 3mob -> CoA + H+ + 3c3hmp  (cytosol)

390. ijo1366_ECOLI_150_IPPMIb
   H2O + 2ippm <-> 3c3hmp  (cytosol)

391. 2C-methyl-D-erythritol 2,4 cyclodiphosphate dehydratase
   H+ + 2 flxr + 2mecdp -> H2O + 2 flxso + h2mb4p  (cytosol)

392. Ribonucleoside-triphosphate reductase (CTP) (flavodoxin)
   CTP + 2 H+ + 2 flxr -> H2O + dCTP + 2 flxso  (cytosol)

393. ijo1366_ECOLI_674_NTPP3
   H2O + dCTP -> PPi + H+ + dcmp  (cytosol)

394. ijo1366_ECOLI_468_CYTK2
   ATP + dcmp <-> ADP + dcdp  (cytosol)

395. ECOLI_485_RNTR1c
   ATP + flxr -> H2O + dATP + flxso  (cytosol)

396. dATP:D-hexose 6-phosphotransferase
   fru + dATP <-> D-fructose-6-phosphate + dadp  (cytosol)

397. ijo1366_ECOLI_735_F6PP
   H2O + D-fructose-6-phosphate -> Phosphate + fru  (cytosol)

398. ijo1366_ECOLI_787_PGI
   D-glucose-6-phosphate <-> D-fructose-6-phosphate  (cytosol)

399. ijo1366_ECOLI_734_GF6PTA
   L-Glutamine + D-fructose-6-phosphate -> L-Glutamate + gam6p  (cytosol)

400. ijo1366_ECOLI_471_DHFS
   ATP + L-Glutamate + dhpt -> ADP + Phosphate + H+ + dhf  (cytosol)

401. ijo1366_ECOLI_823_HSTPT
   L-Glutamate + imacp -> 2-Oxoglutarate + hisp  (cytosol)

402. ijo1366_ECOLI_937_HISTP
   H2O + hisp -> Phosphate + histd  (cytosol)

403. ijo1366_ECOLI_938_HISTD
   H2O + 2 NAD + histd -> 2 NADH + 3 H+ + L-Histidine  (cytosol)

404. ijo1366_ECOLI_713_TDPAGTA
   L-Glutamate + dtdp4d6dg -> 2-Oxoglutarate + dtdp4addg  (cytosol)

405. ijo1366_ECOLI_257_LEUTAi
   L-Glutamate + 4mop -> 2-Oxoglutarate + L-Leucine  (cytosol)

406. ijo1366_ECOLI_795_PGAMT
   gam1p <-> gam6p  (cytosol)

407. ijo1366_ECOLI_796_G6PDA
   H2O + gam6p -> D-fructose-6-phosphate + NH3  (cytosol)

408. Transaldolase
   DL-Glyceraldehyde 3-phosphate + s7p <-> D-fructose-6-phosphate + D-Erythrose4-phosphate  (cytosol)

409. Pyrophosphate:D-fructose-6-phosphate 1-phosphotransferase
   PPi + D-fructose-6-phosphate <-> Phosphate + D-fructose-1,6-bisphosphate  (cytosol)

410. ijo1366_ECOLI_1090_MAN6PI
   man6p <-> D-fructose-6-phosphate  (cytosol)

411. ijo1366_ECOLI_1098_M1PD
   NAD + mnl1p <-> NADH + H+ + D-fructose-6-phosphate  (cytosol)

412. ijo1366_ECOLI_726_E4PD
   H2O + NAD + D-Erythrose4-phosphate <-> NADH + 2 H+ + 4per  (cytosol)

413. ijo1366_ECOLI_258_PERD
   NAD + 4per <-> NADH + H+ + ohpb  (cytosol)

414. ijo1366_ECOLI_727_DDPA
   H2O + Phosphoenolpyruvate + D-Erythrose4-phosphate -> Phosphate + 2dda7p  (cytosol)

415. ijo1366_ECOLI_126_DHQS
   2dda7p -> Phosphate + 3dhq  (cytosol)

416. Quinate dehydrogenase
   NAD + quin <-> NADH + 2 H+ + 3dhq  (cytosol)

417. ijo1366_ECOLI_183_DHQTi
   3dhq -> H2O + 3dhsk  (cytosol)

418. dATP:D-hexose 6-phosphotransferase
   dATP + gam <-> dadp + gam6p  (cytosol)

419. dATP:D-hexose 6-phosphotransferase
   D-Glucose + dATP <-> D-glucose-6-phosphate + dadp  (cytosol)

420. ijo1366_ECOLI_775_PGMT
   Glucose-1-phosphate <-> D-glucose-6-phosphate  (cytosol)

421. ijo1366_ECOLI_784_G6PP
   H2O + D-glucose-6-phosphate -> Phosphate + D-Glucose  (cytosol)

422. ijo1366_ECOLI_465_NDPK8
   ATP + dadp <-> ADP + dATP  (cytosol)

423. ECOLI_759_RNTR2c
   GTP + flxr -> H2O + dGTP + flxso  (cytosol)

424. ijo1366_ECOLI_469_NDPK5
   ATP + dGDP <-> ADP + dGTP  (cytosol)

425. ECOLI_760_RNTR4c
   UTP + flxr -> H2O + dutp + flxso  (cytosol)

426. ijo1366_ECOLI_477_NDPK6
   ATP + dudp <-> ADP + dutp  (cytosol)

427. (3E)-4-(2-Carboxyphenyl)-2-oxobut-3-enoate
   H2O + trans-2'-Carboxybenzalpyruvate <-> Pyruvate + o-Formylbenzoic acid  (cytosol)

428. CTP:pyruvate O2-phosphotransferase
   Pyruvate + CTP <-> Phosphoenolpyruvate + cdp  (cytosol)

429. ijo1366_ECOLI_419_KDOPS
   H2O + Phosphoenolpyruvate + ara5p -> Phosphate + kdo8p  (cytosol)

430. ijo1366_ECOLI_950_KDOPP
   H2O + kdo8p -> Phosphate + KDO  (cytosol)

431. ijo1366_ECOLI_650_KDOCT2
   CTP + KDO -> PPi + ckdo  (cytosol)

432. ijo1366_ECOLI_631_PPC
   H2O + CO2 + Phosphoenolpyruvate -> Phosphate + Oxaloacetate + H+  (cytosol)

433. ijo1366_ECOLI_1118_PSCVT
   Phosphoenolpyruvate + skm5p <-> Phosphate + 3psme  (cytosol)

434. ijo1366_ECOLI_244_CHORS
   3psme -> Phosphate + chor  (cytosol)

435. ijo1366_ECOLI_620_ADCS
   L-Glutamine + chor -> L-Glutamate + 4adcho  (cytosol)

436. ijo1366_ECOLI_249_ADCL
   4adcho -> Pyruvate + H+ + 4abz  (cytosol)

437. 2,3-Diaminopropionate ammonia-lyase
   H2O + 2,3-Diaminopropionate <-> 2 NH3 + Pyruvate  (cytosol)

438. PABB
   NH3 + chor <-> H2O + 4adcho  (cytosol)

439. ijo1366_ECOLI_618_ICHORSi
   chor -> ichor  (cytosol)

440. ijo1366_ECOLI_619_CHORM
   chor -> pphn  (cytosol)

441. ijo1366_ECOLI_924_PPNDH
   H+ + pphn -> H2O + CO2 + phpyr  (cytosol)

442. L-Glutamine:phenylpyruvate aminotransferase
   L-Glutamine + phpyr <-> L-Phenylalanine + 2-Oxoglutaramate  (cytosol)

443. ijo1366_ECOLI_621_ANS
   L-Glutamine + chor -> Pyruvate + L-Glutamate + H+ + anth  (cytosol)

444. ijo1366_ECOLI_414_ANPRT
   anth + PRPP -> PPi + pran  (cytosol)

445. ijo1366_ECOLI_1125_PRAIi
   pran -> 2cpr5p  (cytosol)

446. ijo1366_ECOLI_125_IGPS
   H+ + 2cpr5p -> H2O + CO2 + 3ig3p  (cytosol)

447. ijo1366_ECOLI_617_CHRPL
   chor -> Pyruvate + 4hbz  (cytosol)

448. ijo1366_ECOLI_255_HBZOPT
   4hbz + octdp -> PPi + 3ophb  (cytosol)

449. ijo1366_ECOLI_239_OPHBDC
   H+ + 3ophb -> CO2 + 2-Octaprenylphenol  (cytosol)

450. ijo1366_ECOLI_452_CYTK1
   ATP + CMP <-> ADP + cdp  (cytosol)

451. ijo1366_ECOLI_451_NDPK3
   ATP + cdp <-> ADP + CTP  (cytosol)

452. ijo1366_ECOLI_642_DASYN140
   CTP + H+ + 1,2-ditetradecanoyl-sn-glycerol 3-phosphate -> PPi + CDP-1,2-ditetradecanoylglycerol  (cytosol)

453. ijo1366_ECOLI_612_CDAPPA140
   H2O + CDP-1,2-ditetradecanoylglycerol -> CMP + 2 H+ + 1,2-ditetradecanoyl-sn-glycerol 3-phosphate  (cytosol)

454. ijo1366_ECOLI_156_MEPCT
   CTP + H+ + 2me4p -> PPi + 4c2me  (cytosol)

455. ijo1366_ECOLI_252_CDPMEK
   ATP + 4c2me -> 2-phospho-4-(cytidine 5'-diphospho)-2-C-methyl-D-erythritol + ADP + H+  (cytosol)

456. ijo1366_ECOLI_171_MECDPS
   2-phospho-4-(cytidine 5'-diphospho)-2-C-methyl-D-erythritol -> CMP + 2mecdp  (cytosol)

457. ijo1366_ECOLI_46_ULA4NFT
   10-Formyltetrahydrofolate + Uridine 5''-diphospho-{beta}-4-deoxy-4-amino-L-arabinose -> H+ + Tetrahydrofolate + Uridine 5''-diphospho-{beta}-4-deoxy-4-formamido-L-arabinose  (cytosol)

458. ijo1366_ECOLI_1146_GHMT2r
   L-Serine + Tetrahydrofolate <-> H2O + Glycine + 5-10-Methylenetetrahydrofolate  (cytosol)

459. glycine:NAD+ oxidoreductase (deaminating)
   H2O + NAD + Glycine <-> NADH + NH3 + glx + H+  (cytosol)

460. D-threonine acetaldehyde-lyase (glycine-forming)
   D-Threonine <-> Glycine + Acetaldehyde  (cytosol)

461. ijo1366_ECOLI_506_PRAGSr
   ATP + Glycine + 5-Phosphoribosylamine <-> ADP + Phosphate + H+ + gar  (cytosol)

462. ijo1366_ECOLI_487_GART
   ATP + for + gar -> ADP + Phosphate + H+ + fgam  (cytosol)

463. ijo1366_ECOLI_484_PRFGS
   H2O + ATP + L-Glutamine + fgam -> ADP + Phosphate + L-Glutamate + H+ + fpram  (cytosol)

464. ijo1366_ECOLI_488_PRAIS
   ATP + fpram -> ADP + Phosphate + 2 H+ + air  (cytosol)

465. ijo1366_ECOLI_364_AMPMS2
   H2O + NAD + air -> NADH + 2 for + 3 H+ + 4ampm  (cytosol)

466. Formate-tetrahydrofolate ligase
   ATP + for + Tetrahydrofolate -> ADP + Phosphate + 10-Formyltetrahydrofolate  (cytosol)

467. ijo1366_ECOLI_42_AICART
   10-Formyltetrahydrofolate + aicar <-> Tetrahydrofolate + fprica  (cytosol)

468. ijo1366_ECOLI_946_IMPC
   H2O + imp <-> fprica  (cytosol)

469. ijo1366_ECOLI_251_PMPK
   ATP + 4ampm -> ADP + 2mahmp  (cytosol)

470. ijo1366_ECOLI_152_TMPPP
   H+ + 4mpetz + 2mahmp -> PPi + thmmp  (cytosol)

471. ijo1366_ECOLI_564_TMPK
   ATP + thmmp -> ADP + TPP  (cytosol)

472. D-Sedoheptulose-7-phosphate:thiamin diphosphate
   TPP + s7p <-> H+ + ribose-5-phosphate + 2-(1,2-Dihydroxyethyl)-TPP  (cytosol)

473. ijo1366_ECOLI_554_PRPPS
   ATP + ribose-5-phosphate <-> AMP + H+ + PRPP  (cytosol)

474. ijo1366_ECOLI_548_ATPPRT
   ATP + PRPP -> PPi + prbatp  (cytosol)

475. ijo1366_ECOLI_1009_PRATPP
   H2O + prbatp -> PPi + H+ + prbamp  (cytosol)

476. ijo1366_ECOLI_1008_PRAMPC
   H2O + prbamp -> prfp  (cytosol)